Nucleotide metabolism - Thermococcus pacificus
KEGG pathway tpaf01232
Organism: Thermococcus pacificus (Prokaryotes > Archaea > Methanobacteriota > Thermococcus)
Genes are placed on KEGG's reference pathway by orthology. The organism may not use every step.
Class: Pathway map

Pyrimidine ribonucleotide biosynthesis, UMP => UDP/UTP,CDP/CTP (module M00052, complete in this genome):
Step 1: UMP <=> UDP. ATP + UMP <=> ADP + UDP (R00158, EC 2.7.4.22). Catalysed by uridylate kinase: A3L08_00665.
Step 2: UDP <=> UTP. ATP + UDP <=> ADP + UTP (R00156, EC 2.7.4.6). Catalysed by nucleoside-diphosphate kinase: A3L08_08800.
Step 3: UTP => CTP. ATP + UTP + Ammonia <=> ADP + Orthophosphate + CTP (R00571, EC 6.3.4.2). Catalysed by CTP synthase: pyrG (A3L08_05455). Alternatively: ATP + UTP + L-Glutamine + H2O <=> ADP + Orthophosphate + CTP + L-Glutamate (R00573, EC 6.3.4.2). Catalysed by CTP synthase: pyrG.
Step 4: CTP <=> CDP. ATP + CDP <=> ADP + CTP (R00570, EC 2.7.4.6). Catalysed by nucleoside-diphosphate kinase: A3L08_08800.

Adenine ribonucleotide biosynthesis, IMP => ADP,ATP (module M00049, complete in this genome):
Step 1: IMP => N6-(1,2-Dicarboxyethyl)-AMP. GTP + IMP + L-Aspartate <=> GDP + Orthophosphate + N6-(1,2-Dicarboxyethyl)-AMP (R01135, EC 6.3.4.4). Catalysed by adenylosuccinate synthase: A3L08_08460.
Step 2: N6-(1,2-Dicarboxyethyl)-AMP => AMP. N6-(1,2-Dicarboxyethyl)-AMP <=> Fumarate + AMP (R01083, EC 4.3.2.2). Catalysed by adenylosuccinate lyase: A3L08_08565.
Step 3: AMP <=> ADP. ATP + AMP <=> 2 ADP (R00127, EC 2.7.4.3). Catalysed by adenylate kinase: A3L08_04170, A3L08_04530, A3L08_07270; adenylate kinase: A3L08_09130.
Step 4: ADP <=> ATP. ATP + NDP <=> ADP + Nucleoside triphosphate (R00331, EC 2.7.4.6). Catalysed by nucleoside-diphosphate kinase: A3L08_08800.

Deoxyribonucleotide biosynthesis, ADP/GDP/CDP/UDP => dATP/dGTP/dCTP/dUTP (module M00053, partly present):
Step 1: ADP => dADP. dADP + Thioredoxin disulfide + H2O <=> Thioredoxin + ADP (R02017, EC 1.17.4.1). Catalysed by ribonucleoside-diphosphate reductase alpha chain: A3L08_02945.
Step 2: dADP <=> dATP. ATP + dADP <=> ADP + dATP (R01137, EC 2.7.4.6). Catalysed by nucleoside-diphosphate kinase: A3L08_08800.
Step 3: New starting compound: GDP => dGDP. dGDP + Thioredoxin disulfide + H2O <=> GDP + Thioredoxin (R02019, EC 1.17.4.1). Catalysed by ribonucleoside-diphosphate reductase alpha chain: A3L08_02945.
Step 4: dGDP <=> dGTP. ATP + dGDP <=> ADP + dGTP (R01857, EC 2.7.4.6). Catalysed by nucleoside-diphosphate kinase: A3L08_08800.
Step 5: New starting compound: CDP => dCDP. dCDP + Thioredoxin disulfide + H2O <=> Thioredoxin + CDP (R02024, EC 1.17.4.1). Catalysed by ribonucleoside-diphosphate reductase alpha chain: A3L08_02945.
Step 6: dCDP <=> dCTP. ATP + dCDP <=> ADP + dCTP (R02326, EC 2.7.4.6). Catalysed by nucleoside-diphosphate kinase: A3L08_08800.
Step 7: New starting compound: UDP <=> dUDP. dUDP + Thioredoxin disulfide + H2O <=> Thioredoxin + UDP (R02018, EC 1.17.4.1). Catalysed by ribonucleoside-diphosphate reductase alpha chain: A3L08_02945.
Step 8: dUDP <=> dUTP. ATP + dUDP <=> ADP + dUTP (R02331, EC 2.7.4.6). Catalysed by nucleoside-diphosphate kinase: A3L08_08800.

Pyrimidine deoxyribonucleotide biosynthesis, UDP => dTTP (module M00938, partly present):
Step 1: UDP <=> dUDP. Reaction R02018 (A3L08_02945), as in step 7 of module M00053.
Step 2: dUDP <=> dUTP. Reaction R02331 (A3L08_08800), as in step 8 of module M00053.
Step 3: dUTP => dUMP. Reaction R02100. No gene is listed for this step.
Step 4: dUMP => dTMP. 5,10-Methylenetetrahydrofolate + dUMP + NADPH + H+ <=> Tetrahydrofolate + dTMP + NADP+ (R06613, EC 2.1.1.148). Catalysed by thymidylate synthase (FAD): A3L08_05860.
Step 5: dTMP => dTDP. ATP + dTMP <=> ADP + dTDP (R02094, EC 2.7.4.9). Catalysed by dTMP kinase: A3L08_04900.
Step 6: dTDP <=> dTTP. ATP + dTDP <=> ADP + dTTP (R02093, EC 2.7.4.6). Catalysed by nucleoside-diphosphate kinase: A3L08_08800.

Guanine ribonucleotide biosynthesis, IMP => GDP,GTP (module M00050, partly present):
Step 1: IMP => Xanthosine 5'-phosphate. IMP + NAD+ + H2O <=> Xanthosine 5'-phosphate + NADH + H+ (R01130, EC 1.1.1.205). Catalysed by IMP dehydrogenase: A3L08_03190.
Step 2: Xanthosine 5'-phosphate => GMP. ATP + Xanthosine 5'-phosphate + Ammonia <=> AMP + Diphosphate + GMP (R01230, EC 6.3.5.2). Catalysed by GMP synthase (glutamine-hydrolysing): A3L08_03285, A3L08_03290. Alternatively: ATP + Xanthosine 5'-phosphate + L-Glutamine + H2O <=> AMP + Diphosphate + GMP + L-Glutamate (R01231, EC 6.3.5.2). Catalysed by GMP synthase (glutamine-hydrolysing): A3L08_03285, A3L08_03290.
Step 3: GMP <=> GDP. Reaction R00332. No gene is listed for this step.
Step 4: GDP <=> GTP. ATP + GDP <=> ADP + GTP (R00330, EC 2.7.4.6). Catalysed by nucleoside-diphosphate kinase: A3L08_08800.

Further reactions:
  IMP => Inosine. IMP + H2O <=> Inosine + Orthophosphate (R01126, EC 3.1.3.5). Catalysed by 5'/3'-nucleotidase: A3L08_06805.
  AMP => Adenosine. AMP + H2O <=> Adenosine + Orthophosphate (R00183, EC 3.1.3.5). Catalysed by 5'/3'-nucleotidase: A3L08_06805.
  GMP => Guanosine. GMP + H2O <=> Guanosine + Orthophosphate (R01227, EC 3.1.3.5). Catalysed by 5'/3'-nucleotidase: A3L08_06805.
  Guanosine <=> Guanine. Guanosine + Orthophosphate <=> Guanine + alpha-D-Ribose 1-phosphate (R02147, EC 2.4.2.15). Catalysed by guanosine phosphorylase: A3L08_04350.
  AMP => Adenine. AMP + Orthophosphate <=> Adenine + D-Ribose 1,5-bisphosphate (R10836, EC 2.4.2.57). Catalysed by AMP phosphorylase: A3L08_09185.
  dGMP => Deoxyguanosine. dGMP + H2O <=> Deoxyguanosine + Orthophosphate (R01968, EC 3.1.3.5). Catalysed by 5'/3'-nucleotidase: A3L08_06805.
  Uracil => UMP. UMP + Diphosphate <=> Uracil + 5-Phospho-alpha-D-ribose 1-diphosphate (R00966, EC 2.4.2.9). Catalysed by uracil phosphoribosyltransferase: A3L08_05430.
  UMP => Uridine. UMP + H2O <=> Uridine + Orthophosphate (R00963, EC 3.1.3.5). Catalysed by 5'/3'-nucleotidase: A3L08_06805.
  UMP => Uracil. UMP + Orthophosphate <=> Uracil + D-Ribose 1,5-bisphosphate (R10838, EC 2.4.2.57). Catalysed by AMP phosphorylase: A3L08_09185.
  Uridine <=> Uracil. Uridine + Orthophosphate <=> Uracil + alpha-D-Ribose 1-phosphate (R01876, EC 2.4.2.3). Catalysed by uridine phosphorylase: A3L08_04370.
  CMP => Cytidine. CMP + H2O <=> Cytidine + Orthophosphate (R00511, EC 3.1.3.5). Catalysed by 5'/3'-nucleotidase: A3L08_06805.
  Cytidine => CMP. ATP + Cytidine <=> ADP + CMP (R00513, EC 2.7.1.213). Catalysed by cytidine kinase: A3L08_02230.
  CMP <=> CDP. ATP + CMP <=> ADP + CDP (R00512, EC 2.7.4.25). Catalysed by CMP/dCMP kinase: A3L08_04185.
  CMP => Cytosine. CMP + Orthophosphate <=> Cytosine + D-Ribose 1,5-bisphosphate (R10837, EC 2.4.2.57). Catalysed by AMP phosphorylase: A3L08_09185.
  dCMP => dUMP. dCMP + H2O <=> dUMP + Ammonia (R01663, EC 3.5.4.12). Catalysed by dCMP deaminase: A3L08_00810.
  dUMP => dUDP. ATP + dUMP <=> ADP + dUDP (R02098, EC 2.7.4.9). Catalysed by dTMP kinase: A3L08_04900.
  dUMP => Deoxyuridine. dUMP + H2O <=> Deoxyuridine + Orthophosphate (R02102, EC 3.1.3.5). Catalysed by 5'/3'-nucleotidase: A3L08_06805.
  Deoxyuridine => dUMP. ATP + Deoxyuridine <=> ADP + dUMP (R02099, EC 2.7.1.21). Catalysed by thymidine kinase: A3L08_00075.
  dCMP => Deoxycytidine. dCMP + H2O <=> Deoxycytidine + Orthophosphate (R01664, EC 3.1.3.5). Catalysed by 5'/3'-nucleotidase: A3L08_06805.
  dCMP <=> dCDP. ATP + dCMP <=> ADP + dCDP (R01665, EC 2.7.4.25). Catalysed by CMP/dCMP kinase: A3L08_04185.
  dCTP => dUTP. dCTP + H2O <=> dUTP + Ammonia (R02325, EC 3.5.4.13). Catalysed by dCTP deaminase: A3L08_04840.
  dTMP => Thymidine. dTMP + H2O <=> Thymidine + Orthophosphate (R01569, EC 3.1.3.5). Catalysed by 5'/3'-nucleotidase: A3L08_06805.
  Thymidine => dTMP. ATP + Thymidine <=> ADP + dTMP (R01567, EC 2.7.1.21). Catalysed by thymidine kinase: A3L08_00075.
  dTTP => dTMP. dTTP + H2O <=> dTMP + Diphosphate (R11323, EC 3.6.1.-). Catalysed by nucleoside triphosphate pyrophosphatase: A3L08_09345.
  Xanthosine 5'-phosphate => Xanthosine. Xanthosine 5'-phosphate + H2O <=> Xanthosine + Orthophosphate (R02719, EC 3.1.3.5). Catalysed by 5'/3'-nucleotidase: A3L08_06805.
  ATP => ADP. ATP + H2O <=> ADP + Orthophosphate (R00086, EC 3.6.1.15). Catalysed by nucleoside-triphosphatase: A3L08_08585.
  UTP => UMP. UTP + H2O <=> UMP + Diphosphate (R00662, EC 3.6.1.-). Catalysed by nucleoside triphosphate pyrophosphatase: A3L08_09345.
  CTP => CMP. CTP + H2O <=> CMP + Diphosphate (R00515, EC 3.6.1.-). Catalysed by nucleoside triphosphate pyrophosphatase: A3L08_09345.
  XTP => Xanthosine 5'-phosphate. XTP + H2O <=> Xanthosine 5'-phosphate + Diphosphate (R02720, EC 3.6.1.66). Catalysed by XTP/dITP diphosphohydrolase: A3L08_01900.
  dIDP <=> dITP. ATP + dIDP <=> ADP + dITP (R03530, EC 2.7.4.6). Catalysed by nucleoside-diphosphate kinase: A3L08_08800.
  dITP => 2'-Deoxyinosine 5'-phosphate. dITP + H2O <=> 2'-Deoxyinosine 5'-phosphate + Diphosphate (R03531, EC 3.6.1.66). Catalysed by XTP/dITP diphosphohydrolase: A3L08_01900.
  2'-Deoxyinosine 5'-phosphate => Deoxyinosine. 2'-Deoxyinosine 5'-phosphate + H2O <=> Deoxyinosine + Orthophosphate (R12958, EC 3.1.3.5). Catalysed by 5'/3'-nucleotidase: A3L08_06805.
  XTP => XDP. XTP + H2O <=> XDP + Orthophosphate (R12589, EC 3.6.1.73). Catalysed by inosine/xanthosine triphosphatase: yjjX (A3L08_02880).
  ITP => IDP. ITP + H2O <=> IDP + Orthophosphate (R00719, EC 3.6.1.73). Catalysed by inosine/xanthosine triphosphatase: yjjX.
  IDP <=> ITP. ATP + IDP <=> ADP + ITP (R00722, EC 2.7.4.6). Catalysed by nucleoside-diphosphate kinase: A3L08_08800.
  dAMP <=> dADP. ATP + dAMP <=> ADP + dADP (R01547, EC 2.7.4.3). Catalysed by adenylate kinase: A3L08_04170, A3L08_04530, A3L08_07270; adenylate kinase: A3L08_09130.
  dAMP => Deoxyadenosine. dAMP + H2O <=> Deoxyadenosine + Orthophosphate (R02088, EC 3.1.3.5). Catalysed by 5'/3'-nucleotidase: A3L08_06805.

Modules complete in this genome:
  Adenine ribonucleotide biosynthesis, IMP => ADP,ATP (M00049)
  Pyrimidine ribonucleotide biosynthesis, UMP => UDP/UTP,CDP/CTP (M00052)
